One subsystem of Model Exported from COBRA Toolbox (emilpaulitz/PCM), a genome-scale metabolic model of an organism or community that the file does not name: 6 reactions and 3 genes.

- 2 Pyruvate + H+, proton => 2-Acetolactate + CO2, carbon dioxide in the chloroplast. pyruvate:pyruvate acetaldehydetransferase (decarboxylating); (EC 2.2.1.6), encoded by ATBur_0_3G43990.
- NADH + 2 H+, proton + 2-Oxobutanoate + CO2, carbon dioxide => D-erythro-3-Methylmalate + NAD+ in the chloroplast. (2R,3S)-3-methylmalate:NAD+ oxidoreductase, encoded by ATBur_0_1G72410.
- D-erythro-3-Methylmalate + NAD+ => NADH + 2 H+, proton + 2-Oxobutanoate + CO2, carbon dioxide in the chloroplast. (2R,3S)-3-methylmalate:NAD+ oxidoreductase (reversible), encoded by ATBur_0_1G72410.
- H2O, water + Pyruvate + [FA0705] CoA 2:0 [Acetyl coenzyme A] + H+, proton => (R)-2-Methylmalate + CoA in the chloroplast. rxn05109, no gene assigned. Evidence and GPR from Uniprot or BRENDA
- (R)-2-Methylmalate => H2O, water + 2-Methylmaleate in the chloroplast. (R)-2-methylmalate hydro-lyase (2-methylmaleate-forming), encoded by ATBur_0_4G20520. Evidence and GPR from Uniprot or BRENDA
- H2O, water + 2-Methylmaleate => D-erythro-3-Methylmalate in the chloroplast. 2-methylmaleate hydratase;, encoded by ATBur_0_4G20520. Evidence and GPR from Uniprot or BRENDA

Subsystem: C5-Branched dibasic acid metabolism